# Biosynthesis of amino acids - Tuanshanicoccus lijuaniae
KEGG pathway tlj01230
Organism: Tuanshanicoccus lijuaniae (Prokaryotes > Bacteria > Bacilli > Tuanshanicoccus)
Genes are placed on KEGG's reference pathway by orthology. The organism may not use every step.
Only part of this genome's gene assignments is listed here.
Class: Pathway map

## Glycolysis, core module involving three-carbon compounds (module M00002, complete in this genome)
1. Glycerone phosphate <=> D-Glyceraldehyde 3-phosphate. Reaction R01015.
2. D-Glyceraldehyde 3-phosphate <=> 3-Phospho-D-glyceroyl phosphate. D-Glyceraldehyde 3-phosphate + Orthophosphate + NAD+ <=> 3-Phospho-D-glyceroyl phosphate + NADH + H+ (R01061, EC 1.2.1.12). Catalysed by glyceraldehyde 3-phosphate dehydrogenase (phosphorylating): gap (I4Q36_01295).
3. 3-Phospho-D-glyceroyl phosphate <=> 3-Phospho-D-glycerate. Reaction R01512.
4. 3-Phospho-D-glycerate <=> 2-Phospho-D-glycerate. 2-Phospho-D-glycerate <=> 3-Phospho-D-glycerate (R01518, EC 5.4.2.12). Catalysed by 2,3-bisphosphoglycerate-independent phosphoglycerate mutase: apgM (I4Q36_05430).
5. 2-Phospho-D-glycerate <=> Phosphoenolpyruvate. 2-Phospho-D-glycerate <=> Phosphoenolpyruvate + H2O (R00658, EC 4.2.1.11). Catalysed by enolase 1/2/3: eno (I4Q36_01315).
6. Phosphoenolpyruvate => Pyruvate. ATP + Pyruvate <=> ADP + Phosphoenolpyruvate (R00200, EC 2.7.1.40). Catalysed by pyruvate kinase: pyk (I4Q36_03780).

## Cysteine biosynthesis, serine => cysteine (module M00021, complete in this genome)
1. L-Serine => O-Acetyl-L-serine. L-Serine + Acetyl-CoA <=> O-Acetyl-L-serine + CoA (R00586, EC 2.3.1.30). Catalysed by serine O-acetyltransferase: cysE (I4Q36_03150).
2. O-Acetyl-L-serine + Hydrogen sulfide => L-Cysteine. O-Acetyl-L-serine + Hydrogen sulfide <=> L-Cysteine + Acetate (R00897, EC 2.5.1.47). Catalysed by cysteine synthase: cysK (I4Q36_03145).

## Pentose phosphate pathway, non-oxidative phase, fructose-6P => ribose-5P (module M00007, partly present)
1. D-Fructose 6-phosphate + D-Glyceraldehyde 3-phosphate <=> D-Erythrose 4-phosphate + D-Xylulose 5-phosphate (R01067, EC 2.2.1.1). Catalysed by transketolase: tkt (I4Q36_06050), tkt (I4Q36_09300).
2. D-Erythrose 4-phosphate + D-Fructose 6-phosphate <=> Sedoheptulose 7-phosphate + D-Glyceraldehyde 3-phosphate. Reaction R08575.
3. Sedoheptulose 7-phosphate + D-Glyceraldehyde 3-phosphate <=> D-Ribose 5-phosphate + D-Xylulose 5-phosphate (R01641, EC 2.2.1.1). Catalysed by transketolase: tkt.
4. D-Xylulose 5-phosphate <=> D-Ribulose 5-phosphate. Reaction R01529.
5. D-Ribulose 5-phosphate <=> D-Ribose 5-phosphate. D-Ribose 5-phosphate <=> D-Ribulose 5-phosphate (R01056, EC 5.3.1.6). Catalysed by ribose 5-phosphate isomerase A: rpiA (I4Q36_09090).

## Further reactions
* L-Aspartate => 4-Phospho-L-aspartate. ATP + L-Aspartate <=> ADP + 4-Phospho-L-aspartate (R00480, EC 2.7.2.4). Catalysed by aspartate kinase: I4Q36_02655.
* meso-2,6-Diaminoheptanedioate => L-Lysine. meso-2,6-Diaminoheptanedioate <=> L-Lysine + CO2 (R00451, EC 4.1.1.20). Catalysed by diaminopimelate decarboxylase: lysA (I4Q36_04560).
* L-Homoserine => O-Phospho-L-homoserine. ATP + L-Homoserine <=> ADP + O-Phospho-L-homoserine (R01771, EC 2.7.1.39). Catalysed by homoserine kinase: I4Q36_02665.
* L-Cystathionine => L-Homocysteine. L-Cystathionine + H2O <=> L-Homocysteine + Ammonia + Pyruvate (R01286, EC 4.4.1.13). Catalysed by cysteine-S-conjugate beta-lyase: I4Q36_03565.
* L-2-Amino-6-oxoheptanedioate => meso-2,6-Diaminoheptanedioate. meso-2,6-Diaminoheptanedioate + NADP+ + H2O <=> L-2-Amino-6-oxoheptanedioate + Ammonia + NADPH + H+ (R02755, EC 1.4.1.16). Catalysed by diaminopimelate dehydrogenase: I4Q36_02560.
* L-Threonine => 2-Oxobutanoate. L-Threonine <=> 2-Oxobutanoate + Ammonia (R00996, EC 4.3.1.19). Catalysed by threonine dehydratase: I4Q36_02730.
* Carbamoyl phosphate + L-Ornithine => L-Citrulline. Carbamoyl phosphate + L-Ornithine <=> Orthophosphate + L-Citrulline (R01398, EC 2.1.3.3). Catalysed by ornithine carbamoyltransferase: argF (I4Q36_01660).
* D-Fructose 6-phosphate <=> D-Fructose 1,6-bisphosphate. ATP + D-Fructose 6-phosphate <=> ADP + D-Fructose 1,6-bisphosphate (R00756, EC 2.7.1.11). Catalysed by 6-phosphofructokinase 1: pfkA (I4Q36_03775).
* (S)-1-Pyrroline-5-carboxylate => L-Proline. L-Proline + NADP+ <=> (S)-1-Pyrroline-5-carboxylate + NADPH + H+ (R01251, EC 1.5.1.2). Catalysed by pyrroline-5-carboxylate reductase: proC (I4Q36_08210).
* Chorismate <=> Prephenate (R01715, EC 5.4.99.5). Catalysed by chorismate mutase: I4Q36_00600.
* L-Glutamate => L-Glutamine. ATP + L-Glutamate + Ammonia <=> ADP + Orthophosphate + L-Glutamine (R00253, EC 6.3.1.2). Catalysed by glutamine synthetase: glnA (I4Q36_00100).
* L-Serine => Pyruvate. L-Serine <=> Pyruvate + Ammonia (R00220, EC 4.3.1.19). Catalysed by threonine dehydratase: I4Q36_02730.
* (S)-1-Pyrroline-5-carboxylate => L-Proline. L-Proline + NAD+ <=> (S)-1-Pyrroline-5-carboxylate + NADH + H+ (R01248, EC 1.5.1.2). Catalysed by pyrroline-5-carboxylate reductase: proC.
* O-Phospho-L-serine => L-Cysteine. O-Phospho-L-serine + Hydrogen sulfide <=> L-Cysteine + Orthophosphate (R07274, EC 2.5.1.47). Catalysed by cysteine synthase: cysK.

## Modules complete in this genome
* Lysine biosynthesis, DAP dehydrogenase pathway, aspartate => lysine (M00526)
* Cysteine biosynthesis, serine => cysteine (M00021)
* Glycolysis, core module involving three-carbon compounds (M00002)
